Path2Models BMID000000142081: D-Glutamine and D-glutamate metabolism
Organism: secondary endosymbiont of Heteropsylla cubana
3 reactions and 3 genes.
The model assigns no subsystems; reactions are grouped by the KEGG pathway of their KEGG reaction, so a group may be only a fragment of its pathway. Arrows are two-way because the pipeline did not curate directions.

reaction | equation | compartment | EC | gene rule | PMID
UDP-N-acetylmuramoyl-L-alanine:D-glutamate ligase(ADP-forming) | H(+) + ADP + phosphate + UDP-N-acetylmuramoyl-L-alanyl-D-glutamate(4-) <-> UDP-N-acetylmuramoyl-L-alaninate(3-) + ATP + D-glutamate | intracellular | 6.3.2.9 | A35E_00397 | -
glutamate racemase | L-glutamate <-> D-glutamate | intracellular | 5.1.1.3 | A35E_00141 | -
UDP-N-acetylmuramate:L-alanine ligase (ADP-forming) | H(+) + UDP-N-acetylmuramoyl-L-alaninate(3-) + ADP + phosphate <-> ATP + L-alanine zwitterion + UDP-N-acetyl-alpha-D-muramate | intracellular | 6.3.2.8 | A35E_00394 | -